glycine biosynthesis II in Clostridium sp. CAG:452
Subsystem of 1262810.0 (lanl/friendlyNets), a genome-scale metabolic model of Clostridium sp. CAG:452. It holds 3 reactions.
The model file names no subsystems; reactions are grouped by the subsystem or pathway that their identifiers have in BiGG, VMH, KEGG or MetaCyc, so a group may be only a fragment of its pathway.

1. RXN-8629, EC 1.8.1.4
   DIHYDROLIPOYL-GCVH + NAD -> PROTEIN-LIPOYLLYSINE + NADH + H+  (cytosol)

2. glycine:H-protein-lipoyllysine oxidoreductase (decarboxylating, acceptor-amino-methylating), EC 1.4.4.2
   Glycine + H+ + PROTEIN-LIPOYLLYSINE -> CO2 + AMINOMETHYLDIHYDROLIPOYL-GCVH  (cytosol)

3. [protein]-8-S-aminomethyldihydrolipoyllysine:tetrahydrofolate aminomethyltransferase (ammonia-forming), EC 2.1.2.10
   AMINOMETHYLDIHYDROLIPOYL-GCVH + Tetrahydrofolate -> NH3 + 5-10-Methylenetetrahydrofolate + DIHYDROLIPOYL-GCVH  (cytosol)